CS_bin_20_pep (JianfengLiu1/Biohydrogen_GEMs_iMeta): Citric Acid Cycle
Organism: an organism or community that the file does not name
7 reactions and 8 genes.
The model file names no subsystems; reactions are grouped by the subsystem or pathway that their identifiers have in BiGG, VMH, KEGG or MetaCyc, so a group may be only a fragment of its pathway.

reaction | equation | compartment | EC | gene rule | PMID
ATP-Citrate lyase | ATP + Citrate + CoA -> Acetyl-CoA + ADP + Oxaloacetate + Phosphate | cytosol | 2.3.3.8, 4.1.3.6 | - | -
Malate dehydrogenase | L-Malate + NAD+ <-> H+ + NADH + Oxaloacetate | cytosol | 1.1.1.299, 1.1.1.37 | CS_bin_20_GM001714 or CS_bin_20_GM001830 | -
2-Oxogluterate dehydrogenase | 2-Oxoglutarate + CoA + NAD+ -> CO2 + NADH + Succinyl-CoA | cytosol | 1.2.1.52, 1.2.4.2, 1.8.1.4, 2.3.1.61 | CS_bin_20_GM001900 | -
Succinyl-CoA synthetase (ADP-forming) | ATP + CoA + Succinate <-> ADP + Phosphate + Succinyl-CoA | cytosol | 6.2.1.5 | CS_bin_20_GM001499 or (CS_bin_20_GM001499 and CS_bin_20_GM001500) | -
Fumarate reductase | Fumarate + Menaquinol 8 -> Menaquinone 8 + Succinate | cytosol | - | CS_bin_20_GM001665 | -
Fumarase | Fumarate + H2O <-> L-Malate | cytosol | 4.2.1.2 | CS_bin_20_GM001493 and CS_bin_20_GM001494 | -
Succinate dehydrogenase | FADH2 + Fumarate -> FAD + Succinate | cytosol | 1.3.5.1 | CS_bin_20_GM001665 | -

Genes: CS_bin_20_GM001900, CS_bin_20_GM001665, CS_bin_20_GM001493, CS_bin_20_GM001494, CS_bin_20_GM001714, CS_bin_20_GM001830, CS_bin_20_GM001499, CS_bin_20_GM001500